Pathway: C5-Branched dibasic acid metabolism - Campylobacter jejuni subsp. jejuni M1
KEGG pathway cjm00660
Organism: Campylobacter jejuni subsp. jejuni M1 (Prokaryotes > Bacteria > Campylobacterota > Campylobacter)
Genes are placed on KEGG's reference pathway by orthology. The organism may not use every step.
Class: Metabolism > Carbohydrate metabolism

Isoleucine biosynthesis, pyruvate => 2-oxobutanoate (module M00535, partly present)
1) Pyruvate => (R)-2-Methylmalate. Reaction R07399. No gene is listed for this step.
2) (R)-2-Methylmalate <=> 2-Methylmaleate. (R)-2-Methylmalate <=> 2-Methylmaleate + H2O (R03896, EC 4.2.1.35). Catalysed by 3-isopropylmalate/(R)-2-methylmalate dehydratase large subunit: leuC (CJM1_1672); 3-isopropylmalate/(R)-2-methylmalate dehydratase small subunit: leuD2 (CJM1_1671).
3) 2-Methylmaleate <=> D-erythro-3-Methylmalate. 2-Methylmaleate + H2O <=> D-erythro-3-Methylmalate (R03898, EC 4.2.1.35). Catalysed by 3-isopropylmalate/(R)-2-methylmalate dehydratase large subunit: leuC; 3-isopropylmalate/(R)-2-methylmalate dehydratase small subunit: leuD2.
4) D-erythro-3-Methylmalate <=> 2-Oxobutanoate. 2-Oxobutanoate + CO2 + NADH + H+ <=> D-erythro-3-Methylmalate + NAD+ (R00994, EC 1.1.1.85). Catalysed by 3-isopropylmalate dehydrogenase: leuB (CJM1_1673).

Further reactions
  Pyruvate => (S)-2-Acetolactate. (S)-2-Acetolactate + CO2 <=> 2 Pyruvate (R00226, EC 2.2.1.6). Catalysed by acetolactate synthase I/II/III large subunit: ilvB (CJM1_0551); acetolactate synthase I/III small subunit: ilvH (CJM1_0552).
  Itaconate <=> Itaconyl-CoA. ATP + Itaconate + CoA <=> ADP + Orthophosphate + Itaconyl-CoA (R02404, EC 6.2.1.5). Catalysed by succinyl-CoA synthetase alpha subunit: sucD (CJM1_0509); succinyl-CoA synthetase beta subunit: sucC (CJM1_0508).
